L-tryptophan degradation V (side chain pathway) in an organism or community that the file does not name
Subsystem of filtered-Reactions.tbl (DriesClose/Validation-PaRMMoSaHN), a genome-scale metabolic model of an organism or community that the file does not name. It holds 17 reactions and 5 genes.

reaction | equation | compartment | EC | gene rule | PMID
Ethanol:NAD+ oxidoreductase | NAD + Ethanol ⇌ H+ + NADH + Acetaldehyde | cytosol | 1.1.1.1 | KDHFCO_12640 | -
Glycerol:NAD+ oxidoreductase | NAD + Glycerol ⇌ H+ + NADH + D-Glyceraldehyde | cytosol | 1.1.1.1 | KDHFCO_01455 or KDHFCO_01865 or KDHFCO_06540 or KDHFCO_10675 or KDHFCO_12640 | -
Retinol:NAD+ oxidoreductase | NAD + Retinol ⇌ H+ + NADH + Retinal | cytosol | 1.1.1.1 | KDHFCO_12640 | -
Propane-1,3-diol:NAD+ 1-oxidoreductase | H+ + NADH + Propanal ⇌ NAD + Optal | cytosol | 1.1.1.1 | KDHFCO_12640 | -
Phenylethylalcohol:NAD+ oxidoreductase | NAD + 2-phenylethanol ⇌ H+ + NADH + alpha-Tolualdehyde | cytosol | 1.1.1.1 | KDHFCO_12640 | -
4-Hydroxyphenylethanol:NAD+ oxidoreductase | NAD + Tyrosol ⇌ H+ + NADH + 4-Hydroxyphenylacetaldehyde | cytosol | 1.1.1.1 | KDHFCO_12640 | -
rxn03282 | NAD + 5beta-Cholestane-3alpha,7alpha,26-triol ⇌ H+ + NADH + 3alpha,7alpha-Dihydroxy-5beta-cholestan-26-al | cytosol | 1.1.1.1 | KDHFCO_12640 | -
3,4-Dihydroxyphenylethyleneglycol:NAD+ oxidoreductase | NAD + 3,4-Dihydroxyphenylethyleneglycol ⇌ H+ + NADH + 3,4-Dihydroxymandelaldehyde | cytosol | 1.1.1.1 | KDHFCO_12640 | -
3-Methylbutanol:NAD(P) oxidoreductase | NAD + Isoamyl alcohol ⇌ H+ + NADH + 3-Methylbutanal | cytosol | 1.1.1.1 | KDHFCO_12640 | -
1-hydroxymethylnaphthalene:NAD+ oxidoreductase | NAD + 1-Naphthalenemethanol ⇌ H+ + NADH + 1-Naphthaldehyde | cytosol | 1.1.1.1 | KDHFCO_12640 | -
(2-naphthyl)methanol:NAD+ oxidoreductase | NAD + (2-Naphthyl)methanol ⇌ H+ + NADH + 2-Naphthaldehyde | cytosol | 1.1.1.1 | KDHFCO_12640 | -
Trichloroethanol:NAD+ oxidoreductase | H+ + NADH + Chloral hydrate → H2O + NAD + Trichloroethanol | cytosol | 1.1.1.1 | KDHFCO_12640 | -
alcophosphamide:NAD+ oxidoreductase | H+ + NADH + Aldophosphamide ⇌ NAD + Alcophosphamide | cytosol | 1.1.1.1 | KDHFCO_12640 | -
2-phenyl-1,3-propanediol monocarbamate:NAD+ oxidoreductase | NAD + 2-Phenyl-1,3-propanediol monocarbamate ⇌ H+ + NADH + 3-Carbamoyl-2-phenylpropionaldehyde | cytosol | 1.1.1.1 | KDHFCO_12640 | -
4-hydroxy-5-phenyltetrahydro-1,3-oxazin-2-one:NAD+ oxidoreductase | NAD + 4-Hydroxy-5-phenyltetrahydro-1,3-oxazin-2-one ⇌ H+ + NADH + 5-Phenyl-1,3-oxazinane-2,4-dione | cytosol | 1.1.1.1 | KDHFCO_12640 | -
trans-3-Chloro-2-propene-1-ol:NAD+ oxidoreductase | NAD + trans-3-Chloro-2-propene-1-ol ⇌ H+ + NADH + 3-Chloroallyl aldehyde | cytosol | 1.1.1.1 | KDHFCO_12640 | -
cis-3-Chloro-2-propene-1-ol:NAD+ oxidoreductase | NAD + cis-3-Chloro-2-propene-1-ol ⇌ H+ + NADH + cis-3-Chloroallyl aldehyde | cytosol | 1.1.1.1 | KDHFCO_12640 | -